One subsystem of Serinicoccus-marinus (paromita98/RECONSTRUCTION-OF-GENOME-SCALE-METABOLIC-MODEL), a genome-scale metabolic model of Serinicoccus marinus: 8 reactions and 1 gene.

1. sn-Glycerol-3-phosphate:NAD+ 2-oxidoreductase, EC 1.1.1.8
   H+ + NADH + Glycerone-phosphate -> NAD + Glycerol-3-phosphate  (cytosol)
   Genes: NZ_CP043808_1_2147339_2146347

2. glycerol-3-phosphate dehydrogenase (menaquinone 7), EC 1.1.5.3
   Glycerol-3-phosphate + Menaquinone 7 -> Glycerone-phosphate + mql7  (cytosol)

3. sn-glycerol 3-phosphate:ubiquinone-8 oxidoreductase, EC 1.1.5.3
   Glycerol-3-phosphate + Ubiquinone-8 -> Glycerone-phosphate + Ubiquinol-8  (cytosol)

4. glycerol-3-phosphate dehydrogenase (menaquinone-8), EC 1.1.5.3
   Glycerol-3-phosphate + Menaquinone 8 -> Glycerone-phosphate + Menaquinol 8  (cytosol)

5. anaerobic glycerol-3-phosphate dehydrogenase, EC 1.1.5.3
   Glycerol-3-phosphate + 2-Demethylmenaquinone 8 -> Glycerone-phosphate + 2-Demethylmenaquinol 8  (cytosol)

6. glycerol-3-phosphate dehydrogenase (methylmenaquinone 7), EC 1.1.5.3
   Glycerol-3-phosphate + methylmenaquinone 7 -> Glycerone-phosphate + methymenaquinol 7  (cytosol)

7. sn-glycerol 3-phosphate:ubiquinone oxidoreductase, EC 1.1.5.3
   Glycerol-3-phosphate + Q -> Glycerone-phosphate + QH2  (cytosol)

8. sn-glycerol 3-phosphate:quinone oxidoreductase, EC 1.1.5.3
   Glycerol-3-phosphate + Chinone -> Glycerone-phosphate + Quinol  (cytosol)

Subsystem: glycerol-3-phosphate shuttle